Glyoxylate and dicarboxylate metabolism in Neisseria meningitidis serogroup B (strain NZ-05/33)
Subsystem of Path2Models BMID000000142612, a genome-scale metabolic model of Neisseria meningitidis serogroup B (strain NZ-05/33). It holds 12 reactions and 14 genes.
The model assigns no subsystems; reactions are grouped by the KEGG pathway of their KEGG reaction, so a group may be only a fragment of its pathway. Arrows are two-way because the pipeline did not curate directions.

1. isocitrate hydro-lyase (cis-aconitate-forming) (MNXR30609_i), EC 4.2.1.3
   H2O + cis-aconitate(3-) <=> isocitrate(3-)  (intracellular)
   Genes: NMBNZ0533_1545 or NMBNZ0533_1816

2. citrate hydro-lyase (cis-aconitate-forming) (MNXR443_i), EC 4.2.1.3, 4.2.1.4
   H2O + cis-aconitate(3-) <=> citrate  (intracellular)
   Genes: NMBNZ0533_1545 or NMBNZ0533_1816

3. acetyl-CoA:oxaloacetate C-acetyltransferase (thioester-hydrolysing) (MNXR1298_i), EC 2.3.3.1, 2.3.3.3, 4.1.3.7
   H2O + acetyl-CoA(4-) + oxaloacetate <=> H(+) + CoA + citrate  (intracellular)
   Genes: NMBNZ0533_1003

4. L-Glutamate:ammonia ligase (ADP-forming) (MNXR32767_i), EC 6.3.1.2
   H(+) + L-glutamine zwitterion + ADP + phosphate <=> NH4(+) + ATP + L-glutamate  (intracellular)
   Genes: NMBNZ0533_1886

5. glycine synthase (MNXR2758_i), EC 1.4.4.2, 1.8.1.4, 2.1.2.10
   glycine + (6S)-5,6,7,8-tetrahydrofolate + NAD(+) <=> NADH(2-) + CO(2) + NH4(+) + (6R)-5,10-methylenetetrahydrofolate  (intracellular)
   Genes: NMBNZ0533_0614 or NMBNZ0533_0613

6. 5,10-Methylenetetrahydrofolate:glycine hydroxymethyltransferase (MNXR2619_i), EC 2.1.2.1
   (6R)-5,10-methylenetetrahydrofolate + H2O + glycine <=> L-serine + (6S)-5,6,7,8-tetrahydrofolate  (intracellular)
   Genes: NMBNZ0533_1080 or NMBNZ0533_0613

7. L-Serine:glyoxylate aminotransferase (MNXR5465_i), EC 2.6.1.45
   L-serine + glyoxylate <=> glycine + 3-hydroxypyruvate  (intracellular)
   Genes: NMBNZ0533_1080

8. glycolaldehyde:NAD+ oxidoreductase (MNXR2565_i), EC 1.2.1.21
   H2O + glycolaldehyde + NAD(+) <=> 2 H(+) + NADH(2-) + glycolate  (intracellular)
   Genes: NMBNZ0533_0356

9. 2-Phosphoglycolate phosphohydrolase (MNXR4193_i), EC 3.1.3.18
   H2O + 2-phosphonatoglycolate(3-) <=> glycolate + phosphate  (intracellular)
   Genes: NMBNZ0533_0493 or NMBNZ0533_0663 or NMBNZ0533_1455

10. ATP:(R)-glycerate 3-phosphotransferase (MNXR2756_i), EC 2.7.1.31
   H(+) + 3-phospho-D-glycerate + ADP <=> D-glycerate + ATP  (intracellular)
   Genes: NMBNZ0533_1259

11. 4-hydroxy-2-oxoglutarate glyoxylate-lyase (pyruvate-forming) (MNXR1487_i), EC 4.1.1.3, 4.1.2.14, 4.1.3.16
   pyruvate + glyoxylate <=> 4-hydroxy-2-oxoglutarate(2-)  (intracellular)
   Genes: NMBNZ0533_1381

12. hydrogen-peroxide:hydrogen-peroxide oxidoreductase (MNXR1045_i), EC 1.11.1.21, 1.11.1.6
   2 H2O + dioxygen <=> 2 hydrogen peroxide  (intracellular)
   Genes: NMBNZ0533_0222